Ascorbate and aldarate metabolism in Syntrophobotulus glycolicus (strain DSM 8271 / FlGlyR)
Subsystem of Path2Models BMID000000141320, a genome-scale metabolic model of Syntrophobotulus glycolicus (strain DSM 8271 / FlGlyR). It holds 3 reactions and 2 genes.
The model assigns no subsystems; reactions are grouped by the KEGG pathway of their KEGG reaction, so a group may be only a fragment of its pathway. Arrows are two-way because the pipeline did not curate directions.

1. 2,5-dioxopentanoate:NADP+ 5-oxidoreductase, EC 1.2.1.-, 1.2.1.26, 1.2.1.3
   H2O + NADP(+) + 2,5-dioxopentanoate ⇌ 2 H(+) + 2-oxoglutarate + NADPH  (intracellular)
   Genes: Sgly_1138
   KEGG R00264

2. D-Glucuronolactone:NAD+ oxidoreductase, EC 1.2.1.3
   3 H(+) + NADH(2-) + D-glucarate ⇌ D-glucurono-6,3-lactone + 2 H2O + NAD(+)  (intracellular)
   Genes: Sgly_1138
   KEGG R02957

3. UDP-glucose:NAD+ 6-oxidoreductase, EC 1.1.1.22
   H2O + UDP-D-glucose(2-) + 2 NAD(+) ⇌ 3 H(+) + 2 NADH(2-) + UDP-alpha-D-glucuronate(3-)  (intracellular)
   Genes: MetaCyc_GHJ4_3073_MONOMER
   KEGG R00286

Genes: Sgly_1138, MetaCyc_GHJ4_3073_MONOMER